One subsystem of AGORA2 Escherichia coli N1, a genome-scale metabolic model of Escherichia coli N1, version 2.01: 132 reactions and 13 genes.

- 10-methyl-trans-undec-2-enoyl-ACP + H+ + NADH -> 10-methyl-undecanoyl-ACP + NAD+ in the cytosol. 10-methyl-trans-undec-2-enoyl-ACPNAD+ oxidoreductase (A-specific) (EC 1.3.1.9), encoded by ECN1_RS16085.
- 10-methyl-undecanoyl-ACP + H+ + Malonyl-[acyl-carrier protein] -> 12-methyl-3-oxo-tridecanoyl-ACP + acyl carrier protein + CO2 in the cytosol. 10-methyl-undecanoyl-ACPmalonyl-[acyl-carrier-protein] C-acyltransferase (decarboxylating) (EC 2.3.1.41), encoded by ECN1_RS17115 and ECN1_RS17135.
- 12-methyl-3-oxo-tridecanoyl-ACP + H+ + NADPH <-> 12-methyl-3-hydroxy-tridecanoyl-ACP + NADP+ in the cytosol. 12-methyl-3-oxo-tridecanoyl-ACPNADP+ oxidoreductase (EC 1.1.1.100), encoded by ECN1_RS17125.
- acyl carrier protein + CO2 + H2O + Myristoyl-ACP (n-C14:0ACP) + 2 NADP+ -> Dodecanoyl-ACP (n-C12:0ACP) + 3 H+ + Malonyl-[acyl-carrier protein] + 2 NADPH in the cytosol. Fatty-acyl-ACP synthase (n-C14:0ACP), reversed, no gene assigned.
- Dodecanoyl-ACP (n-C12:0ACP) + H+ + Malonyl-[acyl-carrier protein] -> 3-Oxotetradecanoyl-[acyl-carrier protein] + acyl carrier protein + CO2 in the cytosol. 3-oxoacyl-[acyl-carrier-protein] synthase (n-C14:0) (EC 2.3.1.41), encoded by (ECN1_RS17115 and ECN1_RS17135) or ECN1_RS10875.
- 3-Oxotetradecanoyl-[acyl-carrier protein] + H+ + NADPH <-> (R)-3-Hydroxytetradecanoyl-[acyl-carrier protein] + NADP+ in the cytosol. 3-oxoacyl-[acyl-carrier-protein] reductase (n-C14:0) (EC 1.1.1.100), encoded by ECN1_RS17125.
- (R)-3-Hydroxytetradecanoyl-[acyl-carrier protein] -> H2O + trans-Tetradec-2-enoyl-[acyl-carrier protein] in the cytosol. 3-hydroxyacyl-[acyl-carrier-protein] dehydratase (n-C14:0) (EC 4.2.1.59), no gene assigned.
- H+ + NADH + trans-Tetradec-2-enoyl-[acyl-carrier protein] -> Myristoyl-ACP (n-C14:0ACP) + NAD+ in the cytosol. enoyl-[acyl-carrier-protein] reductase (NADH) (n-C14:0) (EC 1.3.1.9), encoded by ECN1_RS16085.
- H+ + Malonyl-[acyl-carrier protein] + Myristoyl-ACP (n-C14:0ACP) -> 3-Oxohexadecanoyl-[acyl-carrier protein] + acyl carrier protein + CO2 in the cytosol. 3-oxoacyl-[acyl-carrier-protein] synthase (n-C16:0) (EC 2.3.1.41), encoded by (ECN1_RS17135 and ECN1_RS17115) or ECN1_RS10875.
- 3-Oxohexadecanoyl-[acyl-carrier protein] + H+ + NADPH <-> R-3-hydroxypalmitoyl-[acyl-carrier protein] + NADP+ in the cytosol. 3-oxoacyl-[acyl-carrier-protein] reductase (n-C16:0) (EC 1.1.1.100), encoded by ECN1_RS17125.
- R-3-hydroxypalmitoyl-[acyl-carrier protein] -> H2O + trans-Hexadec-2-enoyl-[acyl-carrier protein] in the cytosol. 3-hydroxyacyl-[acyl-carrier-protein] dehydratase (n-C16:0) (EC 4.2.1.59), no gene assigned.
- H+ + NADH + trans-Hexadec-2-enoyl-[acyl-carrier protein] -> NAD+ + Palmitoyl-ACP (n-C16:0ACP) in the cytosol. enoyl-[acyl-carrier-protein] reductase (NADH) (n-C16:0) (EC 1.3.1.9), encoded by ECN1_RS16085.
- H+ + Malonyl-[acyl-carrier protein] + Palmitoyl-ACP (n-C16:0ACP) -> 3-Oxooctadecanoyl-[acyl-carrier protein] + acyl carrier protein + CO2 in the cytosol. 3-oxoacyl-[acyl-carrier-protein] synthase (n-C18:0) (EC 2.3.1.41), encoded by ECN1_RS17135 and ECN1_RS17115.
- 3-Oxooctadecanoyl-[acyl-carrier protein] + H+ + NADPH <-> (R)-3-Hydroxyoctadecanoyl-[acyl-carrier protein] + NADP+ in the cytosol. 3-oxoacyl-[acyl-carrier-protein] reductase (n-C18:0) (EC 1.1.1.100), encoded by ECN1_RS17125.
- (R)-3-Hydroxyoctadecanoyl-[acyl-carrier protein] -> H2O + trans-octadec-2-enoyl-[acyl-carrier protein] in the cytosol. 3-hydroxyacyl-[acyl-carrier-protein] dehydratase (n-C18:0) (EC 4.2.1.59), no gene assigned.
- H+ + NADH + trans-octadec-2-enoyl-[acyl-carrier protein] -> NAD+ + Octadecanoyl-ACP (n-C18:0ACP) in the cytosol. enoyl-[acyl-carrier-protein] reductase (NADH) (n-C18:0) (EC 1.3.1.9), encoded by ECN1_RS16085.
- H+ + Malonyl-[acyl-carrier protein] + Octanoyl-ACP (n-C8:0ACP) -> 3-Oxodecanoyl-[acyl-carrier protein] + acyl carrier protein + CO2 in the cytosol. 3-oxoacyl-[acyl-carrier-protein] synthase (n-C10:0) (EC 2.3.1.41), encoded by (ECN1_RS17115 and ECN1_RS17135) or ECN1_RS10875.
- 3-Oxodecanoyl-[acyl-carrier protein] + H+ + NADPH <-> (R)-3-Hydroxydecanoyl-[acyl-carrier protein] + NADP+ in the cytosol. 3-oxoacyl-[acyl-carrier-protein] reductase (n-C10:0) (EC 1.1.1.100), encoded by ECN1_RS17125.
- (R)-3-Hydroxydecanoyl-[acyl-carrier protein] -> H2O + trans-Dec-2-enoyl-[acyl-carrier protein] in the cytosol. 3-hydroxyacyl-[acyl-carrier-protein] dehydratase (n-C10:0) (EC 4.2.1.59), no gene assigned.
- H+ + NADH + trans-Dec-2-enoyl-[acyl-carrier protein] -> Decanoyl-ACP (n-C10:0ACP) + NAD+ in the cytosol. enoyl-[acyl-carrier-protein] reductase (NADH) (n-C10:0) (EC 1.3.1.9), encoded by ECN1_RS16085.
- Decanoyl-ACP (n-C10:0ACP) + H+ + Malonyl-[acyl-carrier protein] -> 3-Oxododecanoyl-[acyl-carrier protein] + acyl carrier protein + CO2 in the cytosol. 3-oxoacyl-[acyl-carrier-protein] synthase (n-C12:0) (EC 2.3.1.41), encoded by (ECN1_RS17135 and ECN1_RS17115) or ECN1_RS10875.
- 3-Oxododecanoyl-[acyl-carrier protein] + H+ + NADPH <-> (R)-3-Hydroxydodecanoyl-[acyl-carrier protein] + NADP+ in the cytosol. 3-oxoacyl-[acyl-carrier-protein] reductase (n-C12:0) (EC 1.1.1.100), encoded by ECN1_RS17125.
- (R)-3-Hydroxydodecanoyl-[acyl-carrier protein] -> H2O + trans-Dodec-2-enoyl-[acyl-carrier protein] in the cytosol. 3-hydroxyacyl-[acyl-carrier-protein] dehydratase (n-C12:0) (EC 4.2.1.59), no gene assigned.
- H+ + NADH + trans-Dodec-2-enoyl-[acyl-carrier protein] -> Dodecanoyl-ACP (n-C12:0ACP) + NAD+ in the cytosol. enoyl-[acyl-carrier-protein] reductase (NADH) (n-C12:0) (EC 1.3.1.9), encoded by ECN1_RS16085.
- 10-methyl-dodecanoyl-ACP + H+ + Malonyl-[acyl-carrier protein] -> 12-methyl-3-oxo-tetra-decanoyl-ACP + acyl carrier protein + CO2 in the cytosol. 10-methyl-dodecanoyl-ACPmalonyl-[acyl-carrier-protein] C-acyltransferase (decarboxylating) (EC 2.3.1.41), encoded by ECN1_RS17135 and ECN1_RS17115.
- 12-methyl-3-oxo-tetra-decanoyl-ACP + H+ + NADPH <-> 12-methyl-3-hydroxy-tetra-decanoyl-ACP + NADP+ in the cytosol. 12-methyl-3-oxo-tetra-decanoyl-ACPNADP+ oxidoreductase (EC 1.1.1.100), encoded by ECN1_RS17125.
- 12-methyl-3-hydroxy-tetra-decanoyl-ACP -> 12-methyl-trans-tetra-dec-2-enoyl-ACP + H2O in the cytosol. 12-methyl-3-hydroxy-tetra-decanoyl-ACP hydro-lyase (EC 4.2.1.59), no gene assigned.
- 12-methyl-trans-tetra-dec-2-enoyl-ACP + H+ + NADH -> 12-methyl-tetra-decanoyl-ACP + NAD+ in the cytosol. 12-methyl-trans-tetra-dec-2-enoyl-ACPNAD+ oxidoreductase (A-specific) (EC 1.3.1.9), encoded by ECN1_RS16085.
- 12-methyl-tetra-decanoyl-ACP + H+ + Malonyl-[acyl-carrier protein] -> 14-methyl-3-oxo-hexa-decanoyl-ACP + acyl carrier protein + CO2 in the cytosol. 12-methyl-tetra-decanoyl-ACPmalonyl-[acyl-carrier-protein] C-acyltransferase (decarboxylating) (EC 2.3.1.41), encoded by ECN1_RS17115 and ECN1_RS17135.
- 14-methyl-3-oxo-hexa-decanoyl-ACP + H+ + NADPH <-> 14-methyl-3-hydroxy-hexa-decanoyl-ACP + NADP+ in the cytosol. 14-methyl-3-oxo-hexa-decanoyl-ACPNADP+ oxidoreductase (EC 1.1.1.100), encoded by ECN1_RS17125.
- 14-methyl-3-hydroxy-hexa-decanoyl-ACP -> 14-methyl-trans-hexa-dec-2-enoyl-ACP + H2O in the cytosol. 14-methyl-3-hydroxy-hexa-decanoyl-ACP hydro-lyase (EC 4.2.1.59), no gene assigned.
- 14-methyl-trans-hexa-dec-2-enoyl-ACP + H+ + NADH -> 14-methyl-hexa-decanoyl-ACP + NAD+ in the cytosol. 14-methyl-trans-hexa-dec-2-enoyl-ACPNAD+ oxidoreductase (A-specific) (EC 1.3.1.9), encoded by ECN1_RS16085.
- 11-methyl-dodecanoyl-ACP + H+ + Malonyl-[acyl-carrier protein] -> 13-methyl-3-oxo-tetra-decanoyl-ACP + acyl carrier protein + CO2 in the cytosol. 11-methyl-dodecanoyl-ACPmalonyl-[acyl-carrier-protein] C-acyltransferase (decarboxylating) (EC 2.3.1.41), encoded by ECN1_RS17115 and ECN1_RS17135.
- 13-methyl-3-oxo-tetra-decanoyl-ACP + H+ + NADPH <-> 13-methyl-3-hydroxy-tetra-decanoyl-ACP + NADP+ in the cytosol. 13-methyl-3-oxo-tetra-decanoyl-ACPNADP+ oxidoreductase (EC 1.1.1.100), encoded by ECN1_RS17125.
- 13-methyl-3-hydroxy-tetra-decanoyl-ACP -> 13-methyl-trans-tetra-dec-2-enoyl-ACP + H2O in the cytosol. 13-methyl-3-hydroxy-tetra-decanoyl-ACP hydro-lyase (EC 4.2.1.59), no gene assigned.
- 13-methyl-trans-tetra-dec-2-enoyl-ACP + H+ + NADH -> 13-methyl-tetra-decanoyl-ACP + NAD+ in the cytosol. 13-methyl-trans-tetra-dec-2-enoyl-ACPNAD+ oxidoreductase (A-specific) (EC 1.3.1.9), encoded by ECN1_RS16085.
- 13-methyl-tetra-decanoyl-ACP + H+ + Malonyl-[acyl-carrier protein] -> 15-methyl-3-oxo-hexa-decanoyl-ACP + acyl carrier protein + CO2 in the cytosol. 13-methyl-tetra-decanoyl-ACPmalonyl-[acyl-carrier-protein] C-acyltransferase (decarboxylating) (EC 2.3.1.41), encoded by ECN1_RS17115 and ECN1_RS17135.
- 15-methyl-3-oxo-hexa-decanoyl-ACP + H+ + NADPH <-> 15-methyl-3-hydroxy-hexa-decanoyl-ACP + NADP+ in the cytosol. 15-methyl-3-oxo-hexa-decanoyl-ACPNADP+ oxidoreductase (EC 1.1.1.100), encoded by ECN1_RS17125.
- 15-methyl-3-hydroxy-hexa-decanoyl-ACP -> 15-methyl-trans-hexa-dec-2-enoyl-ACP + H2O in the cytosol. 15-methyl-3-hydroxy-hexa-decanoyl-ACP hydro-lyase (EC 4.2.1.59), no gene assigned.
- 15-methyl-trans-hexa-dec-2-enoyl-ACP + H+ + NADH -> 15-methyl-hexa-decanoyl-ACP + NAD+ in the cytosol. 15-methyl-trans-hexa-dec-2-enoyl-ACPNAD+ oxidoreductase (A-specific) (EC 1.3.1.9), encoded by ECN1_RS16085.
- 12-methyl-tridecanoyl-ACP + H+ + Malonyl-[acyl-carrier protein] -> 14-methyl-3-oxo-pentadecanoyl-ACP + acyl carrier protein + CO2 in the cytosol. 12-methyl-tridecanoyl-ACPmalonyl-[acyl-carrier-protein] C-acyltransferase (decarboxylating) (EC 2.3.1.41), encoded by ECN1_RS17135 and ECN1_RS17115.
- 14-methyl-3-oxo-pentadecanoyl-ACP + H+ + NADPH <-> 14-methyl-3-hydroxy-pentadecanoyl-ACP + NADP+ in the cytosol. 14-methyl-3-oxo-pentadecanoyl-ACPNADP+ oxidoreductase (EC 1.1.1.100), encoded by ECN1_RS17125.
- 2-methylpropionyl-ACP,isobutyryl-ACP + H+ + Malonyl-[acyl-carrier protein] -> 4-methyl-3-oxo-pentanoyl-ACP + acyl carrier protein + CO2 in the cytosol. 2-methylpropionyl-ACPmalonyl-[acyl-carrier-protein] C-acyltransferase (decarboxylating) (EC 2.3.1.41), encoded by ECN1_RS17115 and ECN1_RS17135.
- 4-methyl-3-oxo-pentanoyl-ACP + H+ + NADPH <-> 4-methyl-3-hydroxy-pentanoyl-ACP + NADP+ in the cytosol. 4-methyl-3-oxo-pentanoyl-ACPNADP+ oxidoreductase (EC 1.1.1.100), encoded by ECN1_RS17125.
- 3-methylbutanoyl-ACP,isovaleryl-ACP + H+ + Malonyl-[acyl-carrier protein] -> 5-methyl-3-oxo-hexanoyl-ACP + acyl carrier protein + CO2 in the cytosol. 3-methylbutanoyl-ACPmalonyl-[acyl-carrier-protein] C-acyltransferase (decarboxylating) (EC 2.3.1.41), encoded by ECN1_RS17135 and ECN1_RS17115.
- 5-methyl-3-oxo-hexanoyl-ACP + H+ + NADPH <-> 5-methyl-3-hydroxy-hexanoyl-ACP + NADP+ in the cytosol. 5-methyl-3-oxo-hexanoyl-ACPNADP+ oxidoreductase (EC 1.1.1.100), encoded by ECN1_RS17125.
- 5-methyl-3-hydroxy-hexanoyl-ACP -> 5-methyl-trans-hex-2-enoyl-ACP + H2O in the cytosol. 5-methyl-3-hydroxy-hexanoyl-ACP hydro-lyase (EC 4.2.1.59), no gene assigned.
- 5-methyl-trans-hex-2-enoyl-ACP + H+ + NADH -> 5-methyl-hexanoyl-ACP + NAD+ in the cytosol. 5-methyl-trans-hex-2-enoyl-ACPNAD+ oxidoreductase (A-specific) (EC 1.3.1.9), encoded by ECN1_RS16085.
- 5-methyl-hexanoyl-ACP + H+ + Malonyl-[acyl-carrier protein] -> 7-methyl-3-oxo-octanoyl-ACP + acyl carrier protein + CO2 in the cytosol. 5-methyl-hexanoyl-ACPmalonyl-[acyl-carrier-protein] C-acyltransferase (decarboxylating) (EC 2.3.1.41), encoded by ECN1_RS17115 and ECN1_RS17135.
- 7-methyl-3-oxo-octanoyl-ACP + H+ + NADPH <-> 7-methyl-3-hydroxy-octanoyl-ACP + NADP+ in the cytosol. 7-methyl-3-oxo-octanoyl-ACPNADP+ oxidoreductase (EC 1.1.1.100), encoded by ECN1_RS17125.
- 7-methyl-3-hydroxy-octanoyl-ACP -> 7-methyl-trans-oct-2-enoyl-ACP + H2O in the cytosol. 7-methyl-3-hydroxy-octanoyl-ACP hydro-lyase (EC 4.2.1.59), no gene assigned.
- 7-methyl-trans-oct-2-enoyl-ACP + H+ + NADH -> 7-methyl-octanoyl-ACP + NAD+ in the cytosol. 7-methyl-trans-oct-2-enoyl-ACPNAD+ oxidoreductase (A-specific) (EC 1.3.1.9), encoded by ECN1_RS16085.
- 7-methyl-octanoyl-ACP + H+ + Malonyl-[acyl-carrier protein] -> 9-methyl-3-oxo-decanoyl-ACP + acyl carrier protein + CO2 in the cytosol. 7-methyl-octanoyl-ACPmalonyl-[acyl-carrier-protein] C-acyltransferase (decarboxylating) (EC 2.3.1.41), encoded by ECN1_RS17135 and ECN1_RS17115.
- 9-methyl-3-oxo-decanoyl-ACP + H+ + NADPH <-> 9-methyl-3-hydroxy-decanoyl-ACP + NADP+ in the cytosol. 9-methyl-3-oxo-decanoyl-ACPNADP+ oxidoreductase (EC 1.1.1.100), encoded by ECN1_RS17125.
- 9-methyl-3-hydroxy-decanoyl-ACP -> 9-methyl-trans-dec-2-enoyl-ACP + H2O in the cytosol. 9-methyl-3-hydroxy-decanoyl-ACP hydro-lyase (EC 4.2.1.59), no gene assigned.
- 9-methyl-trans-dec-2-enoyl-ACP + H+ + NADH -> 9-methyl-decanoyl-ACP + NAD+ in the cytosol. 9-methyl-trans-dec-2-enoyl-ACPNAD+ oxidoreductase (A-specific) (EC 1.3.1.9), encoded by ECN1_RS16085.
- 9-methyl-decanoyl-ACP + H+ + Malonyl-[acyl-carrier protein] -> 11-methyl-3-oxo-dodecanoyl-ACP + acyl carrier protein + CO2 in the cytosol. 9-methyl-decanoyl-ACPmalonyl-[acyl-carrier-protein] C-acyltransferase (decarboxylating) (EC 2.3.1.41), encoded by ECN1_RS17115 and ECN1_RS17135.
- 11-methyl-3-oxo-dodecanoyl-ACP + H+ + NADPH <-> 11-methyl-3-hydroxy-dodecanoyl-ACP + NADP+ in the cytosol. 11-methyl-3-oxo-dodecanoyl-ACPNADP+ oxidoreductase (EC 1.1.1.100), encoded by ECN1_RS17125.
- 11-methyl-3-hydroxy-dodecanoyl-ACP -> 11-methyl-trans-dodec-2-enoyl-ACP + H2O in the cytosol. 11-methyl-3-hydroxy-dodecanoyl-ACP hydro-lyase (EC 4.2.1.59), no gene assigned.
- 11-methyl-trans-dodec-2-enoyl-ACP + H+ + NADH -> 11-methyl-dodecanoyl-ACP + NAD+ in the cytosol. 11-methyl-trans-dodec-2-enoyl-ACPNAD+ oxidoreductase (A-specific) (EC 1.3.1.9), encoded by ECN1_RS16085.
- 2-methylbutanoyl-ACP,2-methylbutyryl-ACP + H+ + Malonyl-[acyl-carrier protein] -> 4-methyl-3-oxo-hexanoyl-ACP + acyl carrier protein + CO2 in the cytosol. 4-methyl-3-oxo-hexanoyl-ACPmalonyl-[acyl-carrier-protein] C-acyltransferase (decarboxylating) (EC 2.3.1.41), encoded by ECN1_RS17115 and ECN1_RS17135.
- 4-methyl-3-oxo-hexanoyl-ACP + H+ + NADPH <-> 4-methyl-3-hydroxy-hexanoyl-ACP + NADP+ in the cytosol. 4-methyl-3-oxo-hexanoyl-ACPNADP+ oxidoreductase (EC 1.1.1.100), encoded by ECN1_RS17125.
- 4-methyl-3-hydroxy-hexanoyl-ACP -> 4-methyl-trans-hex-2-enoyl-ACP + H2O in the cytosol. 4-methyl-3-hydroxy-hexanoyl-ACP hydro-lyase (EC 4.2.1.59), no gene assigned.
- 4-methyl-trans-hex-2-enoyl-ACP + H+ + NADH -> 4-methyl-hexanoyl-ACP + NAD+ in the cytosol. 4-methyl-trans-hex-2-enoyl-ACPNAD+ oxidoreductase (A-specific) (EC 1.3.1.9), encoded by ECN1_RS16085.
- 4-methyl-hexanoyl-ACP + H+ + Malonyl-[acyl-carrier protein] -> 6-methyl-3-oxo-octanoyl-ACP + acyl carrier protein + CO2 in the cytosol. 4-methyl-hexanoyl-ACPmalonyl-[acyl-carrier-protein] C-acyltransferase (decarboxylating) (EC 2.3.1.41), encoded by ECN1_RS17135 and ECN1_RS17115.
- 6-methyl-3-oxo-octanoyl-ACP + H+ + NADPH <-> 6-methyl-3-hydroxy-octanoyl-ACP + NADP+ in the cytosol. 6-methyl-3-oxo-octanoyl-ACPNADP+ oxidoreductase (EC 1.1.1.100), encoded by ECN1_RS17125.
- 6-methyl-3-hydroxy-octanoyl-ACP -> 6-methyl-trans-oct-2-enoyl-ACP + H2O in the cytosol. 6-methyl-3-hydroxy-octanoyl-ACP hydro-lyase (EC 4.2.1.59), no gene assigned.
- 6-methyl-trans-oct-2-enoyl-ACP + H+ + NADH -> 6-methyl-octanoyl-ACP + NAD+ in the cytosol. 6-methyl-trans-oct-2-enoyl-ACPNAD+ oxidoreductase (A-specific) (EC 1.3.1.9), encoded by ECN1_RS16085.
- 6-methyl-octanoyl-ACP + H+ + Malonyl-[acyl-carrier protein] -> 8-methyl-3-oxo-decanoyl-ACP + acyl carrier protein + CO2 in the cytosol. 6-methyl-octanoyl-ACPmalonyl-[acyl-carrier-protein] C-acyltransferase (decarboxylating) (EC 2.3.1.41), encoded by ECN1_RS17135 and ECN1_RS17115.
- 8-methyl-3-oxo-decanoyl-ACP + H+ + NADPH <-> 8-methyl-3-hydroxy-decanoyl-ACP + NADP+ in the cytosol. 8-methyl-3-oxo-decanoyl-ACPNADP+ oxidoreductase (EC 1.1.1.100), encoded by ECN1_RS17125.
- 8-methyl-3-hydroxy-decanoyl-ACP -> 8-methyl-trans-dec-2-enoyl-ACP + H2O in the cytosol. 8-methyl-3-hydroxy-decanoyl-ACP hydro-lyase (EC 4.2.1.59), no gene assigned.
- 8-methyl-trans-dec-2-enoyl-ACP + H+ + NADH -> 8-methyl-decanoyl-ACP + NAD+ in the cytosol. 8-methyl-trans-dec-2-enoyl-ACPNAD+ oxidoreductase (A-specific) (EC 1.3.1.9), encoded by ECN1_RS16085.
- 8-methyl-decanoyl-ACP + H+ + Malonyl-[acyl-carrier protein] -> 10-methyl-3-oxo-dodecanoyl-ACP + acyl carrier protein + CO2 in the cytosol. 8-methyl-decanoyl-ACPmalonyl-[acyl-carrier-protein] C-acyltransferase (decarboxylating) (EC 2.3.1.41), encoded by ECN1_RS17135 and ECN1_RS17115.
- 10-methyl-3-oxo-dodecanoyl-ACP + H+ + NADPH <-> 10-methyl-3-hydroxy-dodecanoyl-ACP + NADP+ in the cytosol. 10-methyl-3-oxo-dodecanoyl-ACPNADP+ oxidoreductase (EC 1.1.1.100), encoded by ECN1_RS17125.
- 10-methyl-3-hydroxy-dodecanoyl-ACP -> 10-methyl-trans-dodec-2-enoyl-ACP + H2O in the cytosol. 10-methyl-3-hydroxy-dodecanoyl-ACP hydro-lyase (EC 4.2.1.59), no gene assigned.
- 10-methyl-trans-dodec-2-enoyl-ACP + H+ + NADH -> 10-methyl-dodecanoyl-ACP + NAD+ in the cytosol. 10-methyl-trans-dodec-2-enoyl-ACPNAD+ oxidoreductase (A-specific) (EC 1.3.1.9), encoded by ECN1_RS16085.
- 4-methyl-pentanoyl-ACP + H+ + Malonyl-[acyl-carrier protein] -> 6-methyl-3-oxo-heptanoyl-ACP + acyl carrier protein + CO2 in the cytosol. 4-methyl-pentanoyl-ACPmalonyl-[acyl-carrier-protein] C-acyltransferase (decarboxylating) (EC 2.3.1.41), encoded by ECN1_RS17135 and ECN1_RS17115.
- 6-methyl-3-oxo-heptanoyl-ACP + H+ + NADPH <-> 6-methyl-3-hydroxy-heptanoyl-ACP + NADP+ in the cytosol. 6-methyl-3-oxo-heptanoyl-ACPNADP+ oxidoreductase (EC 1.1.1.100), encoded by ECN1_RS17125.
- Butyryl-ACP (n-C4:0ACP) + H+ + Malonyl-[acyl-carrier protein] -> 3-Oxohexanoyl-[acyl-carrier protein] + acyl carrier protein + CO2 in the cytosol. 3-oxoacyl-[acyl-carrier-protein] synthase (n-C6:0) (EC 2.3.1.41), encoded by (ECN1_RS17135 and ECN1_RS17115) or ECN1_RS10875.
- 3-Oxohexanoyl-[acyl-carrier protein] + H+ + NADPH <-> (R)-3-Hydroxyhexanoyl-[acyl-carrier protein] + NADP+ in the cytosol. 3-oxoacyl-[acyl-carrier-protein] reductase (n-C6:0) (EC 1.1.1.100), encoded by ECN1_RS17125.
- (R)-3-Hydroxyhexanoyl-[acyl-carrier protein] -> H2O + trans-Hex-2-enoyl-[acyl-carrier protein] in the cytosol. 3-hydroxyacyl-[acyl-carrier-protein] dehydratase (n-C6:0) (EC 4.2.1.59), no gene assigned.
- H+ + NADH + trans-Hex-2-enoyl-[acyl-carrier protein] -> Hexanoyl-ACP (n-C6:0ACP) + NAD+ in the cytosol. enoyl-[acyl-carrier-protein] reductase (NADH) (n-C6:0) (EC 1.3.1.9), encoded by ECN1_RS16085.
- H+ + Hexanoyl-ACP (n-C6:0ACP) + Malonyl-[acyl-carrier protein] -> 3-Oxooctanoyl-[acyl-carrier protein] + acyl carrier protein + CO2 in the cytosol. 3-oxoacyl-[acyl-carrier-protein] synthase (n-C8:0) (EC 2.3.1.41), encoded by (ECN1_RS17115 and ECN1_RS17135) or ECN1_RS10875.
- 3-Oxooctanoyl-[acyl-carrier protein] + H+ + NADPH <-> (R)-3-Hydroxyoctanoyl-[acyl-carrier protein] + NADP+ in the cytosol. 3-oxoacyl-[acyl-carrier-protein] reductase (n-C8:0) (EC 1.1.1.100), encoded by ECN1_RS17125.
- (R)-3-Hydroxyoctanoyl-[acyl-carrier protein] -> H2O + trans-Oct-2-enoyl-[acyl-carrier protein] in the cytosol. 3-hydroxyacyl-[acyl-carrier-protein] dehydratase (n-C8:0) (EC 4.2.1.59), no gene assigned.
- H+ + NADH + trans-Oct-2-enoyl-[acyl-carrier protein] -> NAD+ + Octanoyl-ACP (n-C8:0ACP) in the cytosol. enoyl-[acyl-carrier-protein] reductase (NADH) (n-C8:0) (EC 1.3.1.9), encoded by ECN1_RS16085.
- 6-methyl-heptanoyl-ACP + H+ + Malonyl-[acyl-carrier protein] -> 8-methyl-3-oxo-nonanoyl-ACP + acyl carrier protein + CO2 in the cytosol. 6-methyl-heptanoyl-ACPmalonyl-[acyl-carrier-protein] C-acyltransferase (decarboxylating) (EC 2.3.1.41), encoded by ECN1_RS17135 and ECN1_RS17115.
- 8-methyl-3-oxo-nonanoyl-ACP + H+ + NADPH <-> 8-methyl-3-hydroxy-nonanoyl-ACP + NADP+ in the cytosol. 8-methyl-3-oxo-nonanoyl-ACPNADP+ oxidoreductase (EC 1.1.1.100), encoded by ECN1_RS17125.
- 8-methyl-nonanoyl-ACP + H+ + Malonyl-[acyl-carrier protein] -> 10-methyl-3-oxo-undecanoyl-ACP + acyl carrier protein + CO2 in the cytosol. 8-methyl-nonanoyl-ACPmalonyl-[acyl-carrier-protein] C-acyltransferase (decarboxylating) (EC 2.3.1.41), encoded by ECN1_RS17135 and ECN1_RS17115.
- 10-methyl-3-oxo-undecanoyl-ACP + H+ + NADPH <-> 10-methyl-3-hydroxy-undecanoyl-ACP + NADP+ in the cytosol. 10-methyl-3-oxo-undecanoyl-ACPNADP+ oxidoreductase (EC 1.1.1.100), encoded by ECN1_RS17125.
- Acetyl-ACP + H+ + Malonyl-[acyl-carrier protein] -> acyl carrier protein + Acetoacetyl-ACP + CO2 in the cytosol. beta-ketoacyl-ACP synthase (EC 2.3.1.41), encoded by (ECN1_RS17135 and ECN1_RS17115) or ECN1_RS10875.
- Acetoacetyl-ACP + H+ + NADPH <-> (3R)-3-Hydroxyacyl-[acyl-carrier protein] + NADP+ in the cytosol. 3-oxoacyl-[acyl-carrier-protein] reductase (n-C4:0) (EC 1.1.1.100), encoded by ECN1_RS17125.
- (3R)-3-Hydroxyacyl-[acyl-carrier protein] -> But-2-enoyl-[acyl-carrier protein] + H2O in the cytosol. 3-hydroxyacyl-[acyl-carrier-protein] dehydratase (n-C4:0) (EC 4.2.1.59), no gene assigned.
- But-2-enoyl-[acyl-carrier protein] + H+ + NADH -> Butyryl-ACP (n-C4:0ACP) + NAD+ in the cytosol. enoyl-[acyl-carrier-protein] reductase (NADH) (n-C4:0) (EC 1.3.1.9), encoded by ECN1_RS16085.
- 12-methyl-trans-tridec-2-enoyl-ACP + H+ + NADH -> 12-methyl-tridecanoyl-ACP + NAD+ in the cytosol. 12-methyl-trans-tridec-2-enoyl-ACPNAD+ oxidoreductase (A-specific) (EC 1.3.1.9), encoded by ECN1_RS16085.
- 14-methyl-trans-pentadec-2-enoyl-ACP + H+ + NADH -> 14-methyl-pentadecanoyl-ACP + NAD+ in the cytosol. 14-methyl-trans-pentadec-2-enoyl-ACPNAD+ oxidoreductase (A-specific) (EC 1.3.1.9), encoded by ECN1_RS16085.
- 4-methyl-trans-pent-2-enoyl-ACP + H+ + NADH -> 4-methyl-pentanoyl-ACP + NAD+ in the cytosol. 4-methyl-trans-pent-2-enoyl-ACPNAD+ oxidoreductase (A-specific) (EC 1.3.1.9), encoded by ECN1_RS16085.
- 6-methyl-trans-hept-2-enoyl-ACP + H+ + NADH -> 6-methyl-heptanoyl-ACP + NAD+ in the cytosol. 6-methyl-trans-hept-2-enoyl-ACPNAD+ oxidoreductase (A-specific) (EC 1.3.1.9), encoded by ECN1_RS16085.
- 8-methyl-trans-non-2-enoyl-ACP + H+ + NADH -> 8-methyl-nonanoyl-ACP + NAD+ in the cytosol. 8-methyl-trans-non-2-enoyl-ACPNAD+ oxidoreductase (A-specific) (EC 1.3.1.9), encoded by ECN1_RS16085.
- 2-Methylprop-2-enoyl-CoA + H2O -> (S)-3-Hydroxyisobutyryl-CoA in the cytosol. 3-hydroxyacyl-CoA dehydratase (3-hydroxyisobutyryl-CoA) (EC 4.2.1.17), encoded by ECN1_RS03700 or ECN1_RS10800.
- 2-methylcrotonoyl-CoA(4-) + H2O <-> (2S,3S)-3-hydroxy-2-methylbutanoyl-CoA(4-) in the cytosol. 2-Methylprop-2-enoyl-CoA (2-Methylbut-2-enoyl-CoA) (EC 4.2.1.17), encoded by ECN1_RS10800 or ECN1_RS03700.
- (2S,3S)-3-hydroxy-2-methylbutanoyl-CoA(4-) + NAD+ <-> 2-methylacetoacetyl-CoA(4-) + H+ + NADH in the cytosol. 3-hydroxyacyl-CoA dehydrogenase (2-Methylacetoacetyl-CoA) (EC 1.1.1.35), encoded by ((ECN1_RS03700 or ECN1_RS10800) and unknown gene) or (ECN1_RS03700 or ECN1_RS10800).
- ATP + CoA + tetradecanoate (n-C14:0) -> AMP + Diphosphate + Tetradecanoyl-CoA (n-C14:0CoA) in the cytosol. Fatty-Acid- Coenzyme A Ligase (Tetradecanoate) (EC 6.2.1.3), encoded by WP_000954315.1 or ECN1_RS14015.
- ATP + CoA + Hexadecanoate (n-C16:0) -> AMP + Palmitoyl-CoA (n-C16:0CoA) + Diphosphate in the cytosol. C160 Fatty Acid Activation (EC 6.2.1.3), encoded by WP_000954315.1 or ECN1_RS14015.
- ATP + CoA + Hexadecenoate (n-C16:1) <-> AMP + Hexadecenoyl-CoA (n-C16:1CoA) + Diphosphate in the cytosol. Fatty-Acid- Coenzyme A Ligase (Hexadecenoate), encoded by WP_000954315.1 or ECN1_RS14015.
- ATP + CoA + octadecanoate (n-C18:0) -> AMP + Diphosphate + Stearoyl-CoA (n-C18:0CoA) in the cytosol. C180 Fatty Acid Activation (EC 6.2.1.3), encoded by WP_000954315.1 or ECN1_RS14015.
- ATP + CoA + octadecenoate (n-C18:1) -> AMP + Octadecenoyl-CoA (n-C18:1CoA) + Diphosphate in the cytosol. C181 Fatty Acid Activation (EC 6.2.1.3), encoded by ECN1_RS14015 or WP_000954315.1.
- ATP + CoA + Fatty acid (Anteiso-C15:0) <-> fa4coa,Anteiso-C15:0 CoA Anteisopentadecanoyl-CoA + AMP + Diphosphate in the cytosol. fatty-acid--CoA ligase (ANTEISO15) (EC 6.2.1.3), encoded by ECN1_RS14015 or WP_000954315.1.
- ATP + CoA + Fatty acid (Anteiso-C17:0) <-> fa12coa,Anteiso-C17:0 CoA Anteisoheptadecanoyl-CoA + AMP + Diphosphate in the cytosol. fatty-acid--CoA ligase (ANTEISO17) (EC 6.2.1.3), encoded by ECN1_RS14015 or WP_000954315.1.
- ATP + CoA + Fatty acid (Iso-C14:0) <-> AMP + fa1coa,Iso-C14:0 CoA Isotetradecanoyl-CoA + Diphosphate in the cytosol. fatty-acid--CoA ligase (ISO14) (EC 6.2.1.3), encoded by WP_000954315.1 or ECN1_RS14015.
- ATP + CoA + Fatty acid (Iso-C15:0) <-> AMP + fa3coa,Iso-C15:0 CoA Isopentadecanoyl-CoA + Diphosphate in the cytosol. fatty-acid--CoA ligase (ISO15) (EC 6.2.1.3), encoded by WP_000954315.1 or ECN1_RS14015.
- ATP + CoA + Fatty acid (iso-C16:0) <-> AMP + fa6coa,Iso-C16:0 CoA Isohexadecanoyl-CoA + Diphosphate in the cytosol. fatty-acid--CoA ligase (ISO16) (EC 6.2.1.3), encoded by WP_000954315.1 or ECN1_RS14015.
- ATP + CoA + Fatty acid (Iso-C17:0) <-> AMP + fa11coa, Iso-C17:0 CoA Isoheptadecanoyl-CoA + Diphosphate in the cytosol. fatty-acid--CoA ligase (ISO17) (EC 6.2.1.3), encoded by ECN1_RS14015 or WP_000954315.1.
- Acetoacetyl-CoA + H+ + NADH <-> (S)-3-hydroxybutanoyl-CoA(4-) + NAD+ in the cytosol. 3-hydroxyacyl-CoA dehydrogenase (acetoacetyl-CoA) (EC 1.1.1.35), encoded by ((ECN1_RS10800 or ECN1_RS03700) and unknown gene) or (ECN1_RS03700 or ECN1_RS10800).
- (S)-3-hydroxybutanoyl-CoA(4-) <-> crotonoyl-CoA(4-) + H2O in the cytosol. 3-hydroxyacyl-CoA dehydratase (3-hydroxybutanoyl-CoA) (EC 4.2.1.17), encoded by ECN1_RS03700 or ECN1_RS10800.
- 3-Oxohexanoyl-CoA + H+ + NADH <-> (S)-3-Hydroxyhexanoyl-CoA + NAD+ in the cytosol. 3-hydroxyacyl-CoA dehydrogenase (3-oxohexanoyl-CoA) (EC 1.1.1.35), encoded by ((ECN1_RS03700 or ECN1_RS10800) and unknown gene) or (ECN1_RS10800 or ECN1_RS03700).
- 3-Oxooctanoyl-CoA + H+ + NADH <-> (S)-3-Hydroxyoctanoyl-CoA + NAD+ in the cytosol. 3-hydroxyacyl-CoA dehydrogenase (3-oxooctanoyl-CoA) (EC 1.1.1.35), encoded by ((ECN1_RS03700 or ECN1_RS10800) and unknown gene) or (ECN1_RS10800 or ECN1_RS03700).
- (S)-3-Hydroxyoctanoyl-CoA <-> H2O + trans-Oct-2-enoyl-CoA in the cytosol. 3-hydroxyacyl-CoA dehydratase (3-hydroxyoctanoyl-CoA) (EC 4.2.1.17), encoded by ECN1_RS03700 or ECN1_RS10800.
- 3-Oxodecanoyl-CoA + H+ + NADH <-> (S)-3-Hydroxydecanoyl-CoA + NAD+ in the cytosol. 3-hydroxyacyl-CoA dehydrogenase (3-oxodecanoyl-CoA) (EC 1.1.1.35), encoded by (unknown gene and (ECN1_RS10800 or ECN1_RS03700)) or (ECN1_RS03700 or ECN1_RS10800).
- (S)-3-Hydroxydecanoyl-CoA <-> trans-Dec-2-enoyl-CoA + H2O in the cytosol. 3-hydroxyacyl-CoA dehydratase (3-hydroxydecanoyl-CoA) (EC 4.2.1.17), encoded by ECN1_RS10800 or ECN1_RS03700.
- 3-Oxododecanoyl-CoA + H+ + NADH <-> (S)-3-Hydroxydodecanoyl-CoA + NAD+ in the cytosol. 3-hydroxyacyl-CoA dehydrogenase (3-oxododecanoyl-CoA) (EC 1.1.1.35), encoded by ((ECN1_RS03700 or ECN1_RS10800) and unknown gene) or (ECN1_RS10800 or ECN1_RS03700).
- (S)-3-Hydroxydodecanoyl-CoA <-> trans-Dodec-2-enoyl-CoA + H2O in the cytosol. 3-hydroxyacyl-CoA dehydratase (3-hydroxydodecanoyl-CoA) (EC 4.2.1.17), encoded by ECN1_RS03700 or ECN1_RS10800.
- 3-Oxotetradecanoyl-CoA + H+ + NADH <-> (S)-3-Hydroxytetradecanoyl-CoA + NAD+ in the cytosol. 3-hydroxyacyl-CoA dehydrogenase (3-oxotetradecanoyl-CoA) (EC 1.1.1.35), encoded by ((ECN1_RS03700 or ECN1_RS10800) and unknown gene) or (ECN1_RS10800 or ECN1_RS03700).
- (S)-3-Hydroxytetradecanoyl-CoA <-> H2O + trans-Tetradec-2-enoyl-CoA in the cytosol. 3-hydroxyacyl-CoA dehydratase (3-hydroxytetradecanoyl-CoA) (EC 4.2.1.17), encoded by ECN1_RS10800 or ECN1_RS03700.
- 3-oxopalmitoyl-CoA(4-) + H+ + NADH <-> (S)-3-Hydroxyhexadecanoyl-CoA + NAD+ in the cytosol. 3-hydroxyacyl-CoA dehydrogenase (3-oxohexadecanoyl-CoA) (EC 1.1.1.35), encoded by ((ECN1_RS03700 or ECN1_RS10800) and unknown gene) or (ECN1_RS10800 or ECN1_RS03700).
- (S)-3-Hydroxyhexadecanoyl-CoA <-> H2O + trans-Hexadec-2-enoyl-CoA in the cytosol. 3-hydroxyacyl-CoA dehydratase (3-hydroxyhexadecanoyl-CoA) (EC 4.2.1.17), encoded by ECN1_RS03700 or ECN1_RS10800.
- (3S)-3-Hydroxyadipyl-CoA + NAD+ -> H+ + NADH + 3-Oxoadipyl-CoA in the cytosol. 3-hydroxyadipyl-CoA dehydrogenase (NADH) (EC 1.1.1.35), encoded by ((ECN1_RS10800 or ECN1_RS03700) and unknown gene) or (ECN1_RS10800 or ECN1_RS03700).
- docosanoylcoa + H2O <-> CoA + Behenic acid + H+ in the cytosol. Palmitoyl Coenzyme A Hydrolase, encoded by ECN1_RS11690 or WP_000425461.1 or ECN1_RS20550 or WP_000419028.1.
- H2O + tetracosanoyl-CoA (n-C24:0CoA) <-> CoA + H+ + lignocerate in the cytosol. Palmitoyl Coenzyme A Hydrolase (EC 3.1.2.2), encoded by WP_000419028.1 or ECN1_RS20550 or WP_000425461.1 or ECN1_RS11690.
- H2O + nervonyl coenzyme A <-> CoA + H+ + nervonate in the cytosol. RE3237, encoded by ECN1_RS11690 or WP_000425461.1 or ECN1_RS20550 or WP_000419028.1.
- 11-cis-eicosenoyl-CoA + H2O <-> Eicosenoic acid + CoA + H+ in the cytosol. RE3238, encoded by ECN1_RS11690 or WP_000425461.1 or ECN1_RS20550 or WP_000419028.1.
- cis-13-docosenoyl-CoA + H2O <-> CoA + docosenoic acid (C22:1) + H+ in the cytosol. RE3239, encoded by ECN1_RS11690 or ECN1_RS20550 or WP_000419028.1 or WP_000425461.1.

Genes: ECN1_RS17125, ECN1_RS17115, ECN1_RS17135, ECN1_RS10875, ECN1_RS16085, ECN1_RS03700, ECN1_RS10800, WP_000954315.1, ECN1_RS14015, ECN1_RS11690, WP_000425461.1, ECN1_RS20550, WP_000419028.1

Subsystem: Fatty acid synthesis